One subsystem of CC (cumbof/muODE), a genome-scale metabolic model of an organism or community that the file does not name: 38 reactions and 3 genes.

reaction | equation | compartment | EC | gene rule | PMID
Succinyl-CoA:acetyl-CoA C-acyltransferase | CoA + 3-Oxoadipyl-CoA → Acetyl-CoA + Succinyl-CoA | cytosol | 2.3.1.16, 2.3.1.9 | CP102277_1_854 or CP102277_1_857 | -
acetyl-CoA:propanoyl-CoA 2-C-acetyltransferase | Acetyl-CoA + Propionyl-CoA ⇌ CoA + 2-Methylacetoacetyl-CoA | cytosol | 2.3.1.16, 2.3.1.9 | CP102277_1_854 or CP102277_1_857 | -
butanoyl-CoA:acetyl-CoA C-butanoyltransferase | Acetyl-CoA + Butyryl-CoA ⇌ CoA + 3-Oxohexanoyl-CoA | cytosol | 2.3.1.16, 2.3.1.9 | CP102277_1_854 or CP102277_1_857 | -
(S)-Hydroxyhexanoyl-CoA:NAD+ oxidoreductase | NAD + (S)-Hydroxyhexanoyl-CoA ⇌ H+ + NADH + 3-Oxohexanoyl-CoA | cytosol | 1.1.1.35 | CP102277_1_859 | -
Octanoyl-CoA:acetyl-CoA C-acyltransferase | Acetyl-CoA + Octanoyl-CoA ⇌ CoA + 3-Oxodecanoyl-CoA | cytosol | 2.3.1.16, 2.3.1.9 | CP102277_1_854 or CP102277_1_857 | -
(S)-Hydroxydecanoyl-CoA:NAD+ oxidoreductase | NAD + (S)-Hydroxydecanoyl-CoA ⇌ H+ + NADH + 3-Oxodecanoyl-CoA | cytosol | 1.1.1.35 | CP102277_1_859 | -
myristoyl-CoA:acetylCoA C-myristoyltransferase | Acetyl-CoA + Myristoyl-CoA ⇌ CoA + 3-Oxopalmitoyl-CoA | cytosol | 2.3.1.16, 2.3.1.9 | CP102277_1_854 or CP102277_1_857 | -
(S)-3-Hydroxyhexadecanoyl-CoA:NAD+ oxidoreductase | NAD + (S)-3-Hydroxyhexadecanoyl-CoA ⇌ H+ + NADH + 3-Oxopalmitoyl-CoA | cytosol | 1.1.1.35 | CP102277_1_859 | -
Decanoyl-CoA:acetyl-CoA C-acyltransferase | Acetyl-CoA + Decanoyl-CoA ⇌ CoA + 3-Oxododecanoyl-CoA | cytosol | 2.3.1.16, 2.3.1.9 | CP102277_1_854 or CP102277_1_857 | -
(S)-3-Hydroxydodecanoyl-CoA:NAD+ oxidoreductase | NAD + (S)-3-Hydroxydodecanoyl-CoA ⇌ H+ + NADH + 3-Oxododecanoyl-CoA | cytosol | 1.1.1.35 | CP102277_1_859 | -
Hexanoyl-CoA:acetyl-CoA C-acyltransferase | Acetyl-CoA + Hexanoyl-CoA ⇌ CoA + 3-Oxooctanoyl-CoA | cytosol | 2.3.1.16, 2.3.1.9 | CP102277_1_854 or CP102277_1_857 | -
(S)-Hydroxyoctanoyl-CoA:NAD+ oxidoreductase | NAD + (S)-Hydroxyoctanoyl-CoA ⇌ H+ + NADH + 3-Oxooctanoyl-CoA | cytosol | 1.1.1.35 | CP102277_1_859 | -
rxn03796 | CoA + Benzoyl acetyl-CoA ⇌ H+ + Acetyl-CoA + Benzoyl-CoA | cytosol | 2.3.1.16, 2.3.1.9 | CP102277_1_854 or CP102277_1_857 | -
Acyl-CoA:acetyl-CoA C-acyltransferase | Acetyl-CoA + Acyl-CoA ⇌ CoA + 3-Oxoacyl-CoA | cytosol | 2.3.1.16, 2.3.1.9 | CP102277_1_854 or CP102277_1_857 | -
(3S)-3-Hydroxyacyl-CoA:NAD+ oxidoreductase | NAD + (S)-3-Hydroxyacyl-CoA ⇌ H+ + NADH + 3-Oxoacyl-CoA | cytosol | 1.1.1.35 | CP102277_1_859 | -
Lauroyl-CoA:acetyl-CoA C-acyltransferase | Acetyl-CoA + Lauroyl-CoA ⇌ CoA + 3-Oxotetradecanoyl-CoA | cytosol | 2.3.1.16, 2.3.1.9 | CP102277_1_854 or CP102277_1_857 | -
(S)-3-Hydroxytetradecanoyl-CoA:NAD+ oxidoreductase | H+ + NADH + 3-Oxotetradecanoyl-CoA → NAD + (S)-3-Hydroxytetradecanoyl-CoA | cytosol | 1.1.1.35 | CP102277_1_859 | -
rxn07681 | Acetyl-CoA + OPC6-CoA ⇌ CoA + 3-Oxo-OPC8-CoA | cytosol | 2.3.1.16, 2.3.1.9 | CP102277_1_854 or CP102277_1_857 | -
rxn07680 | NAD + 3-Hydroxy-OPC8-CoA ⇌ H+ + NADH + 3-Oxo-OPC8-CoA | cytosol | 1.1.1.35 | CP102277_1_859 | -
rxn07685 | Acetyl-CoA + OPC4-CoA ⇌ CoA + 3-Oxo-OPC6-CoA | cytosol | 2.3.1.16, 2.3.1.9 | CP102277_1_854 or CP102277_1_857 | -
rxn07684 | NAD + 3-Hydroxy-OPC6-CoA ⇌ H+ + NADH + 3-Oxo-OPC6-CoA | cytosol | 1.1.1.35 | CP102277_1_859 | -
rxn07689 | Acetyl-CoA + (+)-7-Isojasmonic acid CoA ⇌ CoA + 3-Oxo-OPC4-CoA | cytosol | 2.3.1.16, 2.3.1.9 | CP102277_1_854 or CP102277_1_857 | -
rxn07688 | NAD + 3-Hydroxy-OPC4-CoA ⇌ H+ + NADH + 3-Oxo-OPC4-CoA | cytosol | 1.1.1.35 | CP102277_1_859 | -
rxn07727 | Acetyl-CoA + (4Z,7Z,10Z,13Z,16Z,19Z)-Docosahexaenoyl-CoA ⇌ CoA + (6Z,9Z,12Z,15Z,18Z,21Z)-3-Oxotetracosahexa-6,9,12,15,18,21-enoyl-CoA | cytosol | 2.3.1.16, 2.3.1.9 | CP102277_1_854 or CP102277_1_857 | -
rxn07743 | Acetyl-CoA + (4Z,7Z,10Z,13Z,16Z)-Docosapentaenoyl-CoA ⇌ CoA + (6Z,9Z,12Z,15Z,18Z)-3-Oxotetracosapenta-6,9,12,15,18-enoyl-CoA | cytosol | 2.3.1.16, 2.3.1.9 | CP102277_1_854 or CP102277_1_857 | -
7-methyl-3-oxo-6-octenoyl-CoA:acetyl-CoA C-acyltransferase | CoA + 7-Methyl-3-oxo-6-octenoyl-CoA ⇌ Acetyl-CoA + 5-Methylhex-4-enoyl-CoA | cytosol | 2.3.1.16, 2.3.1.9 | CP102277_1_854 or CP102277_1_857 | -
3-methylcrotonyl-CoA:acetyl-CoA C-acyltransferase | CoA + 5-Methyl-3-oxo-4-hexenoyl-CoA ⇌ H+ + Acetyl-CoA + Dimethylacryloyl-CoA | cytosol | 2.3.1.16, 2.3.1.9 | CP102277_1_854 or CP102277_1_857 | -
(S)-3-Hydroxybutanoyl-CoA:NAD+ oxidoreductase | NAD + (S)-3-Hydroxybutyryl-CoA ⇌ H+ + NADH + Acetoacetyl-CoA | cytosol | 1.1.1.35 | CP102277_1_859 | -
3alpha,7alpha,24-trihydroxy-5beta-cholestanoyl-CoA:NAD+ oxidoreductase | NAD + 3alpha,7alpha,24-Trihydroxy-5beta-cholestanoyl-CoA ⇌ H+ + NADH + 3alpha,7alpha-Dihydroxy-5beta-24-oxocholestanoyl-CoA | cytosol | 1.1.1.35 | CP102277_1_859 | -
acetyl-CoA C-acyltransferase, putative / 3-ketoacyl-CoA thiolase, putative | CoA + 3alpha,7alpha-Dihydroxy-5beta-24-oxocholestanoyl-CoA → Propionyl-CoA + Chenodeoxyglycocholoyl-CoA | cytosol | 2.3.1.16, 2.3.1.9 | CP102277_1_854 or CP102277_1_857 | -
3alpha,7alpha,12alpha,24-tetrahydroxy-5beta-cholestanoyl-CoA:NAD+ oxidoreductase | NAD + 3alpha,7alpha,12alpha,24-Tetrahydroxy-5beta-cholestanoyl-CoA ⇌ H+ + NADH + 3alpha,7alpha,12alpha-Trihydroxy-5beta-24-oxocholestanoyl-CoA | cytosol | 1.1.1.35 | CP102277_1_859 | -
3alpha,7alpha,12alpha,24-tetrahydroxy-5beta-cholestanoyl-CoA:NAD+ oxidoreductase | NAD + (24R,25R)-3alpha,7alpha,12alpha,24-Tetrahydroxy-5beta-cholestan-26- oyl-CoA ⇌ H+ + NADH + 3alpha,7alpha,12alpha-Trihydroxy-5beta-24-oxocholestanoyl-CoA | cytosol | 1.1.1.35 | CP102277_1_859 | -
(3S)-3-Hydroxyacyl-CoA:NAD+ oxidoreductase | NAD + (Hydroxymethylphenyl)succinyl-CoA ⇌ H+ + NADH + Benzoylsuccinyl-CoA | cytosol | 1.1.1.35 | CP102277_1_859 | -
(S)-3-hydroxyacyl-CoA:NAD+ oxidoreductase | H+ + NADH + 3-Oxoadipyl-CoA → NAD + (3S)-3-Hydroxyadipyl-CoA | cytosol | 1.1.1.35 | CP102277_1_859 | -
3-hydroxy-5-methylhex-4-enoyl-CoA:NAD+ oxidoreductase | NAD + 3-Hydroxy-5-methylhex-4-enoyl-CoA ⇌ H+ + NADH + 5-Methyl-3-oxo-4-hexenoyl-CoA | cytosol | 1.1.1.35 | CP102277_1_859 | -
3-hydroxyacyl-CoA dehydrogenase (3-oxooctadecanoyl-CoA) | NAD + (S)-3-Hydroxyoctadecanoyl-CoA → H+ + NADH + 3-Oxostearoyl-CoA | cytosol | 1.1.1.35 | CP102277_1_859 | -
3-ketoacyl-CoA thiolase | CoA + 3-Oxostearoyl-CoA → H+ + Acetyl-CoA + Palmitoyl-CoA | cytosol | 2.3.1.16, 2.3.1.9 | CP102277_1_854 or CP102277_1_857 | -
3-Hydroxy-2-methylpropanoate:NAD+ oxidoreductase | NAD + (2R)-3-hydroxy-2-methylpropanoate ⇌ H+ + NADH + (2S)-2-methyl-3-oxopropanoate | cytosol | 1.1.1.35 | CP102277_1_859 | -

Genes: CP102277_1_854, CP102277_1_857, CP102277_1_859

Subsystem: androstenedione degradation II (anaerobic)